Glyoxylate and dicarboxylate metabolism - Amycolatopsis sp. TNS106
KEGG pathway amys00630
Organism: Amycolatopsis sp. TNS106 (Prokaryotes > Bacteria > Actinomycetota > Amycolatopsis)
Genes are placed on KEGG's reference pathway by orthology. The organism may not use every step.
Only part of this genome's gene assignments is listed here.
Class: Metabolism > Carbohydrate metabolism

[Reactions]
- Acetyl-CoA => Acetoacetyl-CoA. 2 Acetyl-CoA <=> CoA + Acetoacetyl-CoA (R00238, EC 2.3.1.9). Catalysed by acetyl-CoA C-acetyltransferase: CVV72_29710.
- (2S)-Ethylmalonyl-CoA <=> (2R)-Ethylmalonyl-CoA (R09979, EC 5.1.99.1). Catalysed by methylmalonyl-CoA/ethylmalonyl-CoA epimerase: mce (CVV72_37500).
- Propanoyl-CoA => (S)-Methylmalonyl-CoA. ATP + Propanoyl-CoA + HCO3- <=> ADP + Orthophosphate + (S)-Methylmalonyl-CoA (R01859, EC 6.4.1.3). Catalysed by propionyl-CoA carboxylase beta subunit: CVV72_12540.
- (S)-Methylmalonyl-CoA => (R)-Methylmalonyl-CoA. (R)-Methylmalonyl-CoA <=> (S)-Methylmalonyl-CoA (R02765, EC 5.1.99.1). Catalysed by methylmalonyl-CoA/ethylmalonyl-CoA epimerase: mce.
- 2-Phosphoglycolate => Glycolate. 2-Phosphoglycolate + H2O <=> Glycolate + Orthophosphate (R01334, EC 3.1.3.18). Catalysed by phosphoglycolate phosphatase: CVV72_33275.
- Glycine => Ammonia. Glycine + Tetrahydrofolate + NAD+ <=> 5,10-Methylenetetrahydrofolate + Ammonia + CO2 + NADH + H+ (R01221, EC 1.4.1.27). Catalysed by glycine cleavage system P protein (glycine dehydrogenase): gcvP (CVV72_09790), gcvP (CVV72_38995); dihydrolipoyl dehydrogenase: lpdA (CVV72_20230), lpdA (CVV72_40520); glycine cleavage system T protein (aminomethyltransferase): gcvT (CVV72_39000); glycine cleavage system H protein: gcvH (CVV72_09820), gcvH (CVV72_39005).
- Citrate <=> cis-Aconitate. Citrate <=> cis-Aconitate + H2O (R01325, EC 4.2.1.3). Catalysed by aconitate hydratase A / 2-methylisocitrate dehydratase: acnA (CVV72_09645).
- cis-Aconitate <=> Isocitrate. Isocitrate <=> cis-Aconitate + H2O (R01900, EC 4.2.1.3). Catalysed by aconitate hydratase A / 2-methylisocitrate dehydratase: acnA.
- L-Glutamate => L-threo-3-Methylaspartate. L-threo-3-Methylaspartate <=> L-Glutamate (R00262, EC 5.4.99.1). Catalysed by methylaspartate mutase epsilon subunit: CVV72_13890.
- Glyoxylate => 2-Hydroxy-3-oxopropanoate. 2 Glyoxylate <=> 2-Hydroxy-3-oxopropanoate + CO2 (R00013, EC 4.1.1.47). Catalysed by tartronate-semialdehyde synthase: CVV72_06375.
- 2-Oxoglutarate + Glyoxylate => 2-Hydroxy-3-oxoadipate. 2-Hydroxy-3-oxoadipate + CO2 <=> 2-Oxoglutarate + Glyoxylate (R00474, EC 2.2.1.5). Catalysed by multifunctional 2-oxoglutarate metabolism enzyme: kgd (CVV72_35810).
- D-Glycerate => 2-Phospho-D-glycerate. D-Glycerate + ATP <=> 2-Phospho-D-glycerate + ADP (R08572, EC 2.7.1.165). Catalysed by glycerate 2-kinase: CVV72_39165.
- Acetate => Acetyl-CoA. ATP + Acetate + CoA <=> AMP + Diphosphate + Acetyl-CoA (R00235, EC 6.2.1.1). Catalysed by acetyl-CoA synthetase: CVV72_09880.
- N-Formylderivatives => Formate. 10-Formyltetrahydrofolate + H2O <=> Formate + Tetrahydrofolate (R00944, EC 3.5.1.10). Catalysed by formyltetrahydrofolate deformylase: purU (CVV72_26600).

[Modules complete in this genome]
- Glyoxylate cycle (M00012)
- Glycine cleavage system (M00621)
